De Novo Triacylglycerol Biosynthesis TG(10:0/a-17:0/i-14:0) (SMP0101499, PW102539)

Organism: Mus musculus
Category: Metabolic

Summary
A triglyceride (TG, triacylglycerol, TAG, or triacylglyceride) is an ester derived from glycerol and three fatty acids. Triglycerides are the main constituents of body fat in humans and other animals, as well as vegetable fat. They are also present in the blood to enable the bidirectional transference of adipose fat and blood glucose from the liver, and are a major component of human skin oils (Wikipedia). De novo biosynthesis of triglycerides is also known as the phosphatidic acid pathway, and it is mainly associated with the liver and adipose tissue. All membrane-localized enzymes are coloured dark green in the image. First, dihydroxyacetone phosphate (or glycerone phosphate) from glycolysis is used by the cytosolic enzyme glycerol-3-phosphate dehydrogenase [NAD(+)] to synthesize sn-glycerol 3-phosphate. Second, the mitochondrial outer membrane enzyme glycerol-3-phosphate acyltransferase esterifies an acyl-group to the sn-1 position of sn-glycerol 3-phosphate to form 1-acyl-sn-glycerol 3-phosphate (lysophosphatidic acid or LPA). The next three steps are localized to the endoplasmic reticulum membrane. The enzyme 1-acyl-sn-glycerol-3-phosphate acyltransferase converts LPA into phosphatidic acid (1,2-diacyl-sn-glycerol 3-phosphate) by esterifying an acyl-group to the sn-2 position of the glycerol backbone. Next, magnesium-dependent phosphatidate phosphatase catalyzes the conversion of phosphatidic acid into diacylglycerol. Last, the enzyme diacylglycerol O-acyltransferase synthesizes triacylglycerol from diacylglycerol and a fatty acyl-CoA.

Proteins
Diacylglycerol O-acyltransferase 1 (Dgat1, Q9Z2A7); Glycerol-3-phosphate acyltransferase 1, mitochondrial (Gpam, Q61586); Phosphatidate phosphatase LPIN1 (Lpin1, Q91ZP3); 1-acyl-sn-glycerol-3-phosphate acyltransferase beta (Agpat2, Q8K3K7); Glycerol-3-phosphate dehydrogenase [NAD(+)], cytoplasmic (Gpd1, P13707)

Metabolites
Anteisoheptadecanoyl-CoA; Coenzyme A; DG(10:0/a-17:0/0:0); Decanoyl-CoA; Dihydroxyacetone phosphate; Glycerol 3-phosphate; Hydrogen Ion; Isotetradecanoyl-CoA; LPA(10:0/0:0); NAD; NADH; PA(10:0/a-17:0); Phosphate; TG(10:0/a-17:0/i-14:0); Water

Reactions
1. NADH + Dihydroxyacetone phosphate + Hydrogen Ion => NAD + Glycerol 3-phosphate; enzyme: Glycerol-3-phosphate dehydrogenase [NAD(+)], cytoplasmic (Gpd1)
2. Decanoyl-CoA + Glycerol 3-phosphate => Coenzyme A + LPA(10:0/0:0); enzyme: Glycerol-3-phosphate acyltransferase 1, mitochondrial (Gpam)
3. Transport: LPA(10:0/0:0) [Mitochondrial Outer Membrane] => LPA(10:0/0:0) [Endoplasmic Reticulum Membrane]
4. Anteisoheptadecanoyl-CoA + LPA(10:0/0:0) => Coenzyme A + PA(10:0/a-17:0); enzyme: 1-acyl-sn-glycerol-3-phosphate acyltransferase beta (Agpat2)
5. PA(10:0/a-17:0) + Water => DG(10:0/a-17:0/0:0) + Phosphate; enzyme: Phosphatidate phosphatase LPIN1 (Lpin1)
6. Isotetradecanoyl-CoA + DG(10:0/a-17:0/0:0) => Coenzyme A + TG(10:0/a-17:0/i-14:0); enzyme: Diacylglycerol O-acyltransferase 1 (Dgat1)

Linked pathways
Glycolysis via Dihydroxyacetone phosphate